Nicotinate and nicotinamide metabolism in an organism or community that the file does not name
Subsystem of bin26_SPAdes_re-assembly_contigs.fa_assembly.RAST.mdl (vicru93/Community-scale-metabolic-modelling-in-AD), a genome-scale metabolic model of an organism or community that the file does not name. It holds 16 reactions and 24 genes.
The model file names no subsystems; reactions are grouped by the subsystem or pathway that their identifiers have in BiGG, VMH, KEGG or MetaCyc, so a group may be only a fragment of its pathway.

- H2O + NAD → AMP + 2 H+ + Nicotinamide ribonucleotide in the cytosol. NAD+ phosphohydrolase (EC 3.6.1.22, 3.6.1.9), encoded by bin26_SPAdes_re-assembly_contigs.fa_assembly.RAST.CDS.511 and bin26_SPAdes_re-assembly_contigs.fa_assembly.RAST.CDS.511_mRNA.
- H2O + Nicotinamide ribonucleotide → Phosphate + N-Ribosylnicotinamide in the cytosol. Nicotinamide ribonucleotide phosphohydrolase (EC 3.1.3.5), encoded by bin26_SPAdes_re-assembly_contigs.fa_assembly.RAST.CDS.2360_mRNA and bin26_SPAdes_re-assembly_contigs.fa_assembly.RAST.CDS.2360.
- Phosphate + N-Ribosylnicotinamide ⇌ H+ + Nicotinamide + Ribose 1-phosphate in the cytosol. N-Ribosylnicotinamide:orthophosphate ribosyltransferase (EC 2.4.2.1), encoded by bin26_SPAdes_re-assembly_contigs.fa_assembly.RAST.CDS.170_mRNA and bin26_SPAdes_re-assembly_contigs.fa_assembly.RAST.CDS.170.
- Phosphate + Nicotinate D-ribonucleoside ⇌ H+ + Niacin + Ribose 1-phosphate in the cytosol. Nicotinate D-ribonucleoside:orthophosphate ribosyltransferase (EC 2.4.2.1), encoded by bin26_SPAdes_re-assembly_contigs.fa_assembly.RAST.CDS.170_mRNA and bin26_SPAdes_re-assembly_contigs.fa_assembly.RAST.CDS.170.
- H2O + ATP + PRPP + Niacin → ADP + Phosphate + PPi + H+ + Nicotinate ribonucleotide in the cytosol. nicotinic acid mononucleotide pyrophosphorylase (EC 2.4.2.11, 6.3.4.21), encoded by bin26_SPAdes_re-assembly_contigs.fa_assembly.RAST.CDS.2549_mRNA and bin26_SPAdes_re-assembly_contigs.fa_assembly.RAST.CDS.3000_mRNA and bin26_SPAdes_re-assembly_contigs.fa_assembly.RAST.CDS.3000 and bin26_SPAdes_re-assembly_contigs.fa_assembly.RAST.CDS.2549.
- H2O + Nicotinate ribonucleotide → Phosphate + Nicotinate D-ribonucleoside in the cytosol. Nicotinate D-ribonucleotide phosphohydrolase (EC 3.1.3.5), encoded by bin26_SPAdes_re-assembly_contigs.fa_assembly.RAST.CDS.2360_mRNA and bin26_SPAdes_re-assembly_contigs.fa_assembly.RAST.CDS.2360.
- H2O + Nicotinamide ribonucleotide ⇌ NH3 + Nicotinate ribonucleotide in the cytosol. Nicotinamide-D-ribonucleotide amidohydrolase (EC 3.5.1.42), encoded by bin26_SPAdes_re-assembly_contigs.fa_assembly.RAST.CDS.2466 and bin26_SPAdes_re-assembly_contigs.fa_assembly.RAST.CDS.993.
- ATP + Nicotinate ribonucleotide ⇌ PPi + Deamido-NAD in the cytosol. ATP:nicotinamide-nucleotide adenylyltransferase (EC 2.7.7.18, 2.7.7.1), encoded by bin26_SPAdes_re-assembly_contigs.fa_assembly.RAST.CDS.2168 and bin26_SPAdes_re-assembly_contigs.fa_assembly.RAST.CDS.2168_mRNA.
- H2O + ATP + L-Glutamine + Deamido-NAD → NAD + PPi + AMP + L-Glutamate + 2 H+ in the cytosol. Deamido-NAD+:L-glutamine amido-ligase (AMP-forming) (EC 6.3.5.1), encoded by bin26_SPAdes_re-assembly_contigs.fa_assembly.RAST.CDS.3073 and bin26_SPAdes_re-assembly_contigs.fa_assembly.RAST.CDS.2505.
- ATP + NH3 + Deamido-NAD → NAD + PPi + AMP + 2 H+ in the cytosol. deamido-NAD+:ammonia ligase (AMP-forming) (EC 6.3.1.5, 6.3.5.1), encoded by bin26_SPAdes_re-assembly_contigs.fa_assembly.RAST.CDS.3073 and bin26_SPAdes_re-assembly_contigs.fa_assembly.RAST.CDS.2505.
- PPi + Nicotinate ribonucleotide ⇌ PRPP + Niacin in the cytosol. Nicotinate D-ribonucleotide:diphosphate phosphoribosyltransferase (EC 2.4.2.11), encoded by bin26_SPAdes_re-assembly_contigs.fa_assembly.RAST.CDS.2549_mRNA and bin26_SPAdes_re-assembly_contigs.fa_assembly.RAST.CDS.3000_mRNA and bin26_SPAdes_re-assembly_contigs.fa_assembly.RAST.CDS.3000 and bin26_SPAdes_re-assembly_contigs.fa_assembly.RAST.CDS.2549.
- H+ + PRPP + Quinolinate → CO2 + PPi + Nicotinate ribonucleotide in the cytosol. Nicotinate-nucleotide:pyrophosphate phosphoribosyltransferase (carboxylating) (EC 2.4.2.19), encoded by bin26_SPAdes_re-assembly_contigs.fa_assembly.RAST.CDS.1843 and bin26_SPAdes_re-assembly_contigs.fa_assembly.RAST.CDS.1843_mRNA.
- ATP + Nicotinamide ribonucleotide → NAD + PPi in the cytosol. ATP:nicotinamide-nucleotide adenylyltransferase (EC 2.7.7.18, 2.7.7.1), encoded by bin26_SPAdes_re-assembly_contigs.fa_assembly.RAST.CDS.2168 and bin26_SPAdes_re-assembly_contigs.fa_assembly.RAST.CDS.2168_mRNA.
- O2 + L-Aspartate → H2O2 + H+ + Iminoaspartate in the cytosol. L-aspartate:oxygen oxidoreductase (EC 1.4.3.16), encoded by bin26_SPAdes_re-assembly_contigs.fa_assembly.RAST.CDS.963_mRNA and bin26_SPAdes_re-assembly_contigs.fa_assembly.RAST.CDS.1842_mRNA and bin26_SPAdes_re-assembly_contigs.fa_assembly.RAST.CDS.1842 and bin26_SPAdes_re-assembly_contigs.fa_assembly.RAST.CDS.963.
- Glycerone-phosphate + Iminoaspartate → 2 H2O + Phosphate + Quinolinate in the cytosol. glycerone phosphate:iminosuccinate alkyltransferase (cyclizing) (EC 2.5.1.72), encoded by bin26_SPAdes_re-assembly_contigs.fa_assembly.RAST.CDS.3130 and bin26_SPAdes_re-assembly_contigs.fa_assembly.RAST.CDS.3130_mRNA.
- NAD + L-Aspartate → NADH + 2 H+ + Iminoaspartate in the cytosol. L-aspartate:NAD+ oxidoreductase (deaminating) (EC 1.4.1.21), no gene assigned.

Genes: bin26_SPAdes_re-assembly_contigs.fa_assembly.RAST.CDS.3130, bin26_SPAdes_re-assembly_contigs.fa_assembly.RAST.CDS.3130_mRNA, bin26_SPAdes_re-assembly_contigs.fa_assembly.RAST.CDS.2360_mRNA, bin26_SPAdes_re-assembly_contigs.fa_assembly.RAST.CDS.2360, bin26_SPAdes_re-assembly_contigs.fa_assembly.RAST.CDS.3073, bin26_SPAdes_re-assembly_contigs.fa_assembly.RAST.CDS.2505, bin26_SPAdes_re-assembly_contigs.fa_assembly.RAST.CDS.2466, bin26_SPAdes_re-assembly_contigs.fa_assembly.RAST.CDS.993, bin26_SPAdes_re-assembly_contigs.fa_assembly.RAST.CDS.1843, bin26_SPAdes_re-assembly_contigs.fa_assembly.RAST.CDS.1843_mRNA, bin26_SPAdes_re-assembly_contigs.fa_assembly.RAST.CDS.2168, bin26_SPAdes_re-assembly_contigs.fa_assembly.RAST.CDS.2168_mRNA, bin26_SPAdes_re-assembly_contigs.fa_assembly.RAST.CDS.170_mRNA, bin26_SPAdes_re-assembly_contigs.fa_assembly.RAST.CDS.170, bin26_SPAdes_re-assembly_contigs.fa_assembly.RAST.CDS.2549_mRNA, bin26_SPAdes_re-assembly_contigs.fa_assembly.RAST.CDS.3000_mRNA, bin26_SPAdes_re-assembly_contigs.fa_assembly.RAST.CDS.3000, bin26_SPAdes_re-assembly_contigs.fa_assembly.RAST.CDS.2549, bin26_SPAdes_re-assembly_contigs.fa_assembly.RAST.CDS.511, bin26_SPAdes_re-assembly_contigs.fa_assembly.RAST.CDS.511_mRNA, bin26_SPAdes_re-assembly_contigs.fa_assembly.RAST.CDS.963_mRNA, bin26_SPAdes_re-assembly_contigs.fa_assembly.RAST.CDS.1842_mRNA, bin26_SPAdes_re-assembly_contigs.fa_assembly.RAST.CDS.1842, bin26_SPAdes_re-assembly_contigs.fa_assembly.RAST.CDS.963